gapfilled_cpd00010_c0 (C-CoMP-STC/GEM-mit1002): Lysine biosynthesis
Organism: an organism or community that the file does not name
12 reactions and 10 genes.
The model file names no subsystems; reactions are grouped by the subsystem or pathway that their identifiers have in BiGG, VMH, KEGG or MetaCyc, so a group may be only a fragment of its pathway.

1. N-Succinyl-LL-2,6-diaminoheptanedioate amidohydrolase (rxn01973_c0), EC 3.5.1.18
   H2O + N-Succinyl-L-2,6-diaminopimelate <=> Succinate + LL-2,6-Diaminopimelate  (cytosol)
   Genes: 1482 or 2663

2. LL-2,6-Diaminoheptanedioate 2-epimerase (rxn01974_c0), EC 5.1.1.7
   LL-2,6-Diaminopimelate <=> meso-2,6-Diaminopimelate  (cytosol)
   Genes: 153

3. UDP-N-acetylmuramoyl-L-alanyl-D-glutamate:(L)-meso-2,6-diaminoheptanedioate gamma-ligase (ADP-forming) (rxn02011_c0), EC 6.3.2.13
   ATP + meso-2,6-Diaminopimelate + UDP-N-acetylmuramoyl-L-alanyl-D-glutamate => ADP + Phosphate + H+ + UDP-N-acetylmuramoyl-L-alanyl-D-gamma-glutamyl-meso-2-6-diaminopimelate  (cytosol)
   Genes: 2927

4. UDP-N-acetylmuramoyl-L-alanyl-D-glutamyl-meso-2,6-diaminoheptanedioate:D-alanyl-D-alanine ligase(ADP-forming) (rxn03164_c0), EC 6.3.2.10, 6.3.2.15
   ATP + Ala-Ala + UDP-N-acetylmuramoyl-L-alanyl-D-gamma-glutamyl-meso-2-6-diaminopimelate => ADP + Phosphate + H+ + UDP-N-acetylmuramoyl-L-alanyl-D-glutamyl-6-carboxy-L-lysyl-D-alanyl- D-alanine  (cytosol)
   Genes: 2926

5. meso-2,6-diaminoheptanedioate carboxy-lyase (L-lysine-forming) (rxn00313_c0), EC 4.1.1.20
   H+ + meso-2,6-Diaminopimelate => CO2 + L-Lysine  (cytosol)
   Genes: 154

6. L-aspartate-4-semialdehyde hydro-lyase [adding pyruvate and cyclizing; (2S,4S)-4-hydroxy-2,3,4,5-tetrahydrodipicolinate-forming] (rxn40037_c0), EC 4.3.3.7
   Pyruvate + L-Aspartate4-semialdehyde <=> H2O + H+ + (2S,4S)-4-Hydroxy-2,3,4,5-tetrahydrodipicolinate  (cytosol)
   Genes: 165 or 2122

7. 2,3,4,5-tetrahydrodipicolinate:NADP+ 4-oxidoreductase (rxn39452_c0)
   H2O + NADP + tetrahydrodipicolinate <=> NADPH + H+ + (2S,4S)-4-Hydroxy-2,3,4,5-tetrahydrodipicolinate  (cytosol)
   Genes: 1412

8. 2,3,4,5-tetrahydrodipicolinate:NAD+ 4-oxidoreductase (rxn39451_c0), EC 1.17.1.8
   H2O + NAD + tetrahydrodipicolinate <=> NADH + H+ + (2S,4S)-4-Hydroxy-2,3,4,5-tetrahydrodipicolinate  (cytosol)
   Genes: 1412

9. rxn03012 (rxn03012_c0), EC 3.5.99.-
   L-2-Amino-6-oxopimelate => H2O + H+ + tetrahydrodipicolinate  (cytosol)

10. Succinyl-CoA:2,3,4,5-tetrahydropyridine-2,6-dicarboxylate N-succinyltransferase (rxn03031_c0), EC 2.3.1.117
   H2O + Succinyl-CoA + tetrahydrodipicolinate => CoA + N-Succinyl-L-2-amino-6-oxopimelate  (cytosol)
   Genes: 975

11. 2,3,4,5-Tetrahydrodipicolinate:NADP+ oxidoreductase (rxn02929_c0), EC 1.3.1.26
   NADP + tetrahydrodipicolinate <=> NADPH + H+ + Dihydrodipicolinate  (cytosol)
   Genes: 1412

12. L-2-Aminoadipate:2-oxoglutarate aminotransferase (rxn01423_c0), EC 2.6.1.39
   2-Oxoglutarate + L-2-Aminoadipate <=> L-Glutamate + 2-Oxoadipate  (cytosol)